Path2Models BMID000000140308: Benzoxazinoid biosynthesis
Organism: Leptospira borgpetersenii serovar Hardjo-bovis (strain JB197)
1 reaction and 1 gene.
The model assigns no subsystems; reactions are grouped by the KEGG pathway of their KEGG reaction, so a group may be only a fragment of its pathway. Arrows are two-way because the pipeline did not curate directions.

1. (1S,2R)-1-C-(indol-3-yl)glycerol 3-phosphate D-glyceraldehyde-3-phosphate-lyase, EC 4.1.2.8, 4.2.1.20
   indole + D-glyceraldehyde 3-phosphate ⇌ (1S,2R)-1-C-(indol-3-yl)glycerol 3-phosphate(2-)  (intracellular)
   Genes: LBJ_0914
   KEGG R02340